One subsystem of NT5052 (franciscozorrilla/melanie_screen_GEMs), a genome-scale metabolic model of an organism or community that the file does not name: 4 reactions and 2 genes.
The model file names no subsystems; reactions are grouped by the subsystem or pathway that their identifiers have in BiGG, VMH, KEGG or MetaCyc, so a group may be only a fragment of its pathway.

- 4-Amino-5-hydroxymethyl-2-methylpyrimidine + CTP => 4-Amino-2-methyl-5-phosphomethylpyrimidine + CDP + H+ in the cytosol. Hydroxymethylpyrimidine kinase (CTP), encoded by NZ_JADNLF010000003_1_110.
- 4-Amino-5-hydroxymethyl-2-methylpyrimidine + UTP => 4-Amino-2-methyl-5-phosphomethylpyrimidine + H+ + UDP in the cytosol. Hydroxymethylpyrimidine kinase (UTP), encoded by NZ_JADNLF010000003_1_110.
- 4-Amino-5-hydroxymethyl-2-methylpyrimidine + GTP => 4-Amino-2-methyl-5-phosphomethylpyrimidine + GDP + H+ in the cytosol. Hydroxymethylpyrimidine kinase (GTP), encoded by NZ_JADNLF010000003_1_110.
- D-4'-Phosphopantothenate + CTP + L-Cysteine => N-((R)-4-Phosphopantothenoyl)-L-cysteine + CDP + H+ + Phosphate in the cytosol. Phosphopantothenate-cysteine ligase (EC 6.3.2.5), encoded by NZ_JADNLF010000012_1_11.

Genes: NZ_JADNLF010000003_1_110, NZ_JADNLF010000012_1_11

Subsystem: Vitamins and Cofactor Biosynthesis